One subsystem of AGORA2 Escherichia coli 2864350, a genome-scale metabolic model of Escherichia coli 2864350, version 2.01: 9 reactions and 10 genes.

1. (S)-3-Hydroxybutanoyl-coa[c] 3-epimerase, EC 5.1.2.3
   (S)-3-hydroxybutanoyl-CoA(4-) ⇌ (R)-3-hydroxybutanoyl-CoA(4-)  (cytosol)
   Genes: (EC2864350_RS22625 or EC2864350_RS14535) or (EC2864350_RS22625 or EC2864350_RS14535)

2. Acetyl-CoA:acetoacetyl-CoA transferase, reversible, EC 2.8.3.8
   Acetoacetyl-CoA + Acetate ⇌ Acetoacetate + Acetyl-CoA  (cytosol)
   Genes: (EC2864350_RS13965 or EC2864350_RS11135) and (EC2864350_RS11135 or EC2864350_RS13970)

3. (R)-3-Hydroxybutanoate:NAD+ oxidoreductase, EC 1.1.1.30
   (R)-3-hydroxybutyrate + NAD+ ⇌ Acetoacetate + H+ + NADH  (cytosol)
   Genes: EC2864350_RS16390

4. Acetyl-CoA:butyrate-CoA transferase, reversible, EC 2.8.3.8
   Acetate + Butanoyl-CoA ⇌ Acetyl-CoA + Butyrate  (cytosol)
   Genes: (EC2864350_RS11135 or EC2864350_RS13965) and (EC2864350_RS13970 or EC2864350_RS11135)

5. glutaryl-CoA dehydrogenase, EC 1.3.8.6
   FAD + glutaryl-CoA(5-) + H+ → crotonoyl-CoA(4-) + CO2 + FADH2  (cytosol)

6. acyl-CoA dehydrogenase (butanoyl-CoA), EC 1.3.8.1
   crotonoyl-CoA(4-) + H+ + NADH ⇌ Butanoyl-CoA + NAD+  (cytosol)
   Genes: EC2864350_RS03470

7. malate decarboxylating oxidoreductase (decarboxylating), EC 1.1.1.83
   D-Malate + NAD+ → CO2 + NADH + Pyruvate  (cytosol)
   Genes: EC2864350_RS11655 and EC2864350_RS11655

8. succinate-semialdehyde dehydrogenase (NAD), reversible, EC 1.2.1.16, 1.2.1.24
   H2O + NAD+ + Succinic semialdehyde ⇌ 2 H+ + NADH + Succinate  (cytosol)
   Genes: EC2864350_RS10365

9. succinate-semialdehyde dehydrogenase (NADP), reversible, EC 1.2.1.16
   H2O + NADP+ + Succinic semialdehyde ⇌ 2 H+ + NADPH + Succinate  (cytosol)
   Genes: EC2864350_RS16015

Subsystem: Butanoate metabolism